A KEGG organism pathway
Organism: Microbacterium sp. RG1 (Prokaryotes > Bacteria > Actinomycetota > Microbacterium)
Derived from the reference map by orthology, which does not show that the pathway is active here.
Only part of this genome's gene assignments is listed here.

Reactions:
- Acetoacetyl-[acp] => (3R)-3-Hydroxybutanoyl-[acyl-carrier protein]. (3R)-3-Hydroxybutanoyl-[acyl-carrier protein] + NADP+ <=> Acetoacetyl-[acp] + NADPH + H+ (R04533, EC 1.1.1.100). Catalysed by 3-oxoacyl-[acyl-carrier protein] reductase: EHF32_04640.
- 3-Oxohexanoyl-[acp] => (3R)-3-Hydroxyhexanoyl-[acyl-carrier protein]. (3R)-3-Hydroxyhexanoyl-[acyl-carrier protein] + NADP+ <=> 3-Oxohexanoyl-[acp] + NADPH + H+ (R04953, EC 1.1.1.100). Catalysed by 3-oxoacyl-[acyl-carrier protein] reductase: EHF32_04640.
- 3-Oxooctanoyl-[acp] => (3R)-3-Hydroxyoctanoyl-[acyl-carrier protein]. (3R)-3-Hydroxyoctanoyl-[acyl-carrier protein] + NADP+ <=> 3-Oxooctanoyl-[acp] + NADPH + H+ (R04536, EC 1.1.1.100). Catalysed by 3-oxoacyl-[acyl-carrier protein] reductase: EHF32_04640.
- 3-Oxodecanoyl-[acp] => (3R)-3-Hydroxydecanoyl-[acyl-carrier protein]. (3R)-3-Hydroxydecanoyl-[acyl-carrier protein] + NADP+ <=> 3-Oxodecanoyl-[acp] + NADPH (R04534, EC 1.1.1.100). Catalysed by 3-oxoacyl-[acyl-carrier protein] reductase: EHF32_04640.
- 3-Oxododecanoyl-[acp] => (3R)-3-Hydroxydodecanoyl-[acyl-carrier protein]. (3R)-3-Hydroxydodecanoyl-[acyl-carrier protein] + NADP+ <=> 3-Oxododecanoyl-[acp] + NADPH + H+ (R04964, EC 1.1.1.100). Catalysed by 3-oxoacyl-[acyl-carrier protein] reductase: EHF32_04640.
- 3-Oxotetradecanoyl-[acp] => (3R)-3-Hydroxytetradecanoyl-[acyl-carrier protein]. (3R)-3-Hydroxytetradecanoyl-[acyl-carrier protein] + NADP+ <=> 3-Oxotetradecanoyl-[acp] + NADPH + H+ (R04566, EC 1.1.1.100). Catalysed by 3-oxoacyl-[acyl-carrier protein] reductase: EHF32_04640.
- 3-Oxohexadecanoyl-[acp] => (3R)-3-Hydroxypalmitoyl-[acyl-carrier protein]. (3R)-3-Hydroxypalmitoyl-[acyl-carrier protein] + NADP+ <=> 3-Oxohexadecanoyl-[acp] + NADPH + H+ (R04543, EC 1.1.1.100). Catalysed by 3-oxoacyl-[acyl-carrier protein] reductase: EHF32_04640.
- 3-Oxohexanoyl-CoA <=> Butanoyl-CoA + Acetyl-CoA. Acetyl-CoA + Butanoyl-CoA <=> CoA + 3-Oxohexanoyl-CoA (R01177, EC 2.3.1.9). Catalysed by acetyl-CoA C-acetyltransferase: EHF32_05790.
- Acetoacetyl-CoA <=> Acetyl-CoA. 2 Acetyl-CoA <=> CoA + Acetoacetyl-CoA (R00238, EC 2.3.1.9). Catalysed by acetyl-CoA C-acetyltransferase: EHF32_05790.
- 3-Oxostearoyl-[acp] => (3R)-3-Hydroxyoctadecanoyl-[acyl-carrier protein]. 3-Oxostearoyl-[acp] + NADPH + H+ <=> (3R)-3-Hydroxyoctadecanoyl-[acyl-carrier protein] + NADP+ (R07763, EC 1.1.1.100). Catalysed by 3-oxoacyl-[acyl-carrier protein] reductase: EHF32_04640.

The pathway described above: Fatty acid metabolism - Microbacterium sp. RG1
KEGG pathway mice01212
Class: Pathway map
